Path2Models BMID000000140396: Pentose and glucuronate interconversions
Organism: Desulfovibrio desulfuricans ND132
4 reactions and 5 genes.
The model assigns no subsystems; reactions are grouped by the KEGG pathway of their KEGG reaction, so a group may be only a fragment of its pathway. Arrows are two-way because the pipeline did not curate directions.

reaction | equation | compartment | EC | gene rule | PMID
MNXR4653_i: D-Ribulose-5-phosphate 3-epimerase | D-xylulose 5-phosphate(2-) ⇌ D-ribulose 5-phosphate(2-) | intracellular | 5.1.3.1 | DND132_3452 or MetaCyc_GH21_3516_MONOMER | -
MNXR37123_i: UTP:alpha-D-glucose-1-phosphate uridylyltransferase | H(+) + diphosphate(3-) + UDP-D-glucose(2-) ⇌ H(+) + UTP (3-) + alpha-D-glucose 1-phosphate(2-) | intracellular | 2.7.7.9 | DND132_0874 | -
MNXR24865_i: UDP-glucose:NAD+ 6-oxidoreductase | H2O + UDP-D-glucose(2-) + 2 NAD(+) ⇌ 3 H(+) + 2 NADH(2-) + UDP-alpha-D-glucuronate(3-) | intracellular | 1.1.1.22 | DND132_0359 | -
MNXR757_i: L-Arabitol:NADP+ 1-oxidoreductase | H(+) + L-arabinopyranose + NADPH ⇌ NADP(+) + L-arabinitol | intracellular | 1.1.1.21 | MetaCyc_GH21_2065_MONOMER | -